Pentose phosphate pathway in Escherichia coli O103H2 str CVM9450
Subsystem of AGORA2 Escherichia coli O103H2 str CVM9450, a genome-scale metabolic model of Escherichia coli O103H2 str CVM9450, version 2.01. It holds 31 reactions and 39 genes.

1. 5-dehydro-D-gluconate reductase, EC 1.1.1.69
   5-Dehydro-D-gluconate + H+ + NADPH ⇌ D-gluconate + NADP+  (cytosol)

2. Gluconate dehydratase, EC 4.2.1.39
   D-gluconate → 2-Dehydro-3-deoxy-D-gluconate + H2O  (cytosol)
   Genes: WP_001273736.1

3. gluconokinase, EC 2.7.1.12
   ATP + D-gluconate → 6-Phospho-D-gluconate + ADP + H+  (cytosol)
   Genes: (WP_000108330.1 or BD93_RS08885) or (BD93_RS08885 or WP_000108330.1)

4. 6-phosphogluconate dehydratase, EC 4.2.1.12
   6-Phospho-D-gluconate → 2-Dehydro-3-deoxy-D-gluconate 6-phosphate + H2O  (cytosol)
   Genes: 1165941.3.1908_2.peg

5. 2-dehydro-3-deoxy-phosphogluconate aldolase, EC 4.1.2.14
   2-Dehydro-3-deoxy-D-gluconate 6-phosphate → Glyceraldehyde 3-phosphate + Pyruvate  (cytosol)

6. 2-Deoxy-D-ribose-5-phosphate acetaldehyde-lyase, EC 4.1.2.4
   2-deoxy-D-ribose 5-phosphate(2-) ⇌ Acetaldehyde + Glyceraldehyde 3-phosphate  (cytosol)
   Genes: BD93_RS07815

7. Transaldolase, EC 2.2.1.2
   Glyceraldehyde 3-phosphate + Sedoheptulose 7-phosphate ⇌ D-Erythrose 4-phosphate + D-Fructose 6-phosphate  (cytosol)
   Genes: 1165941.3.4715_41.peg or 1165941.3.898_41.peg

8. Sedoheptulose 1,7-bisphosphate D-glyceraldehyde-3-phosphate-lyase, EC 4.1.2.13
   Sedoheptulose 1,7-bisphosphate ⇌ Dihydroxyacetone phosphate + D-Erythrose 4-phosphate  (cytosol)
   Genes: BD93_RS24780 or BD93_RS12830

9. Transketolase, EC 2.2.1.1
   D-Erythrose 4-phosphate + D-xylulose 5-phosphate(2-) ⇌ D-Fructose 6-phosphate + Glyceraldehyde 3-phosphate  (cytosol)
   Genes: 1165941.3.335_42.peg or 1165941.3.897_42.peg

10. D-xylulose-5-phosphate:thiamin diphosphate glycolaldehydetransferase
   H+ + Thiamine diphosphate + D-xylulose 5-phosphate(2-) ⇌ alpha,beta-Dihydroxyethyl-ThDP + Glyceraldehyde 3-phosphate  (cytosol)
   Genes: WP_000006815.1

11. Transketolase, EC 2.2.1.1
   alpha-D-Ribose 5-phosphate + D-xylulose 5-phosphate(2-) ⇌ Glyceraldehyde 3-phosphate + Sedoheptulose 7-phosphate  (cytosol)
   Genes: 1165941.3.335_42.peg or 1165941.3.897_42.peg

12. ATPSedoheptulose 7-phosphate 1-phosphotransferase, EC 2.7.1.11
   ATP + Sedoheptulose 7-phosphate → ADP + H+ + Sedoheptulose 1,7-bisphosphate  (cytosol)
   Genes: BD93_RS10470

13. Phosphogluconate Dehydrogenase, EC 1.1.1.351, 1.1.1.44
   6-Phospho-D-gluconate + NADP+ → CO2 + NADPH + D-ribulose 5-phosphate(2-)  (cytosol)
   Genes: 1165941.3.1558_18.peg

14. Ribulose 5-Phosphate 3-Epimerase, EC 5.1.3.1
   D-ribulose 5-phosphate(2-) ⇌ D-xylulose 5-phosphate(2-)  (cytosol)
   Genes: WP_000816280.1 or BD93_RS09155

15. Ribose-5-Phosphate Isomerase, EC 5.3.1.6
   alpha-D-Ribose 5-phosphate ⇌ D-ribulose 5-phosphate(2-)  (cytosol)
   Genes: 1165941.3.5177_40.peg

16. Deoxyribokinase, EC 2.7.1.15
   ATP + 2-deoxy-D-ribose → 2-deoxy-D-ribose 5-phosphate(2-) + ADP + H+  (cytosol)
   Genes: WP_000350265.1 or BD93_RS03405 or WP_001435128.1 or BD93_RS07555 or WP_000621661.1

17. 2-Deoxy-D-Ribose 1-Phosphate 1, 5-Phosphomutase Ec:5.4.2.7
   2-Deoxy-D-ribose 1-phosphate ⇌ 2-deoxy-D-ribose 5-phosphate(2-)  (cytosol)
   Genes: (WP_000090613.1 or BD93_RS07825 or WP_000816471.1) or BD93_RS19480

18. beta-D-Glucose-6-phosphateNADP+ 1-oxoreductase, EC 1.1.1.49
   beta-D-glucose 6-phosphate + NADP+ ⇌ 6-phospho-D-glucono-1,5-lactone + H+ + NADPH  (cytosol)
   Genes: 1165941.3.1909_46.peg

19. 6-Phosphogluconolactonase, EC 3.1.1.31
   6-phospho-D-glucono-1,5-lactone + H2O → 6-Phospho-D-gluconate + H+  (cytosol)
   Genes: 1165941.3.4253_32.peg

20. glucose 6-phosphate dehydrogenase
   D-Glucose 6-phosphate + NADP+ → 6-phospho-D-glucono-1,5-lactone + H+ + NADPH  (cytosol)
   Genes: 1165941.3.1909_46.peg

21. Glucose dehydrogenase (ubiquinone-8 as acceptor), periplasmatic
   D-glucose [periplasm] + H2O [periplasm] + Ubiquinone-8 [cytosol] → D-gluconate [periplasm] + H+ [periplasm] + Ubiquinol-8 [cytosol]

22. beta-D-Glucose:quinone 1-oxoreductase (menaquinone)
   beta D-glucose + Menaquinone 8 ⇌ Gluconolactone + Menaquinol 8  (cytosol)
   Genes: 1165941.3.3857_17.peg

23. beta-D-Glucose:quinone 1-oxoreductase (ubiquinone), irreversible
   beta D-glucose + Ubiquinone-8 → Gluconolactone + Ubiquinol-8  (cytosol)
   Genes: 1165941.3.3857_17.peg

24. ATP:Sedoheptulose 1-Phosphotransferase, EC 2.7.1.3
   Sedoheptulose + ATP ⇌ Sedoheptulose 1-phosphate + ADP + H+  (cytosol)
   Genes: BD93_RS00865

25. L-idonate 5-dehydrogenase, EC 1.1.1.264
   5-Dehydro-D-gluconate + H+ + NADH ⇌ L-Idonate + NAD+  (cytosol)

26. Phosphopentomutase, EC 5.4.2.-, 5.4.2.2, 5.4.2.7
   alpha-D-Ribose 1-phosphate ⇌ alpha-D-Ribose 5-phosphate  (cytosol)
   Genes: (BD93_RS07825 or WP_000090613.1 or WP_000816471.1) or (WP_000775799.1 or BD93_RS06115) or BD93_RS19480

27. Phosphoribosylpyrophosphate Synthetase, EC 2.7.6.1
   ATP + alpha-D-Ribose 5-phosphate ⇌ AMP + H+ + 5-Phospho-alpha-D-ribose 1-diphosphate  (cytosol)
   Genes: WP_001298109.1 or BD93_RS11155

28. Ribokinase, EC 2.7.1.15
   ATP + D-ribose → ADP + H+ + alpha-D-Ribose 5-phosphate  (cytosol)
   Genes: WP_000350265.1 or BD93_RS03405 or WP_001435128.1 or BD93_RS07555 or WP_000621661.1

29. D-Ribulokinase, EC 2.7.1.47
   ATP + D-ribulose → ADP + H+ + D-ribulose 5-phosphate(2-)  (cytosol)
   Genes: (WP_000951781.1 or BD93_RS21320) or (WP_001195605.1 or BD93_RS12795)

30. L-ribulokinase (L-ribulose), EC 2.7.1.16
   ATP + L-Ribulose → ADP + H+ + L-Ribulose 5-phosphate  (cytosol)
   Genes: BD93_RS21320 or WP_000951781.1

31. Xylulokinase, EC 2.7.1.17
   ATP + D-xylulose → ADP + H+ + D-xylulose 5-phosphate(2-)  (cytosol)
   Genes: BD93_RS13905

Genes: WP_000350265.1, BD93_RS03405, WP_001435128.1, BD93_RS07555, WP_000621661.1, BD93_RS07815, 1165941.3.1908_2.peg, BD93_RS24780, BD93_RS12830, 1165941.3.1909_46.peg, WP_001273736.1, 1165941.3.1558_18.peg, WP_000108330.1, BD93_RS08885, 1165941.3.3857_17.peg, BD93_RS00865, BD93_RS10470, 1165941.3.4253_32.peg, BD93_RS07825, WP_000090613.1, WP_000816471.1, WP_000775799.1, BD93_RS06115, BD93_RS19480, WP_001298109.1, BD93_RS11155, WP_000951781.1, BD93_RS21320, WP_001195605.1, BD93_RS12795, WP_000816280.1, BD93_RS09155, 1165941.3.5177_40.peg, 1165941.3.4715_41.peg, 1165941.3.898_41.peg, WP_000006815.1, 1165941.3.335_42.peg, 1165941.3.897_42.peg, BD93_RS13905